coenzyme A biosynthesis I (prokaryotic) in an organism or community that the file does not name
Subsystem of Soybean_GSMM (LucianaMartins26/DielModels), a genome-scale metabolic model of an organism or community that the file does not name. It holds 4 reactions and 16 genes.
The model file names no subsystems; reactions are grouped by the subsystem or pathway that their identifiers have in BiGG, VMH, KEGG or MetaCyc, so a group may be only a fragment of its pathway.

reaction | equation | compartment | EC | gene rule | PMID
P-PANTOCYSLIG-RXN_c: phosphopantothenate-cysteine ligase | (R)-4'-phosphopantothenate + CTP + L-cysteine -> CMP + diphosphate + H+ + R-4'-phosphopantothenoyl-L-cysteine | cytosol | - | GN7V-48857 or GN7V-62868 | -
P-PANTOCYSDECARB-RXN_c: N-[(R)-4'-Phosphopantothenoyl]-L-cysteine carboxy-lyase | H+ + R-4'-phosphopantothenoyl-L-cysteine -> CO2 + 4'-phosphopantetheine | cytosol | - | GN7V-49661 or GN7V-49902 or GN7V-51495 or GN7V-52287 or GN7V-53775 or GN7V-54281 or GN7V-57339 or GN7V-58019 or GN7V-63122 | -
PANTEPADENYLYLTRAN-RXN_c: ATP:pantetheine-4'-phosphate adenylyltransferase | ATP + 4'-phosphopantetheine + H+ -> 3'-dephospho-CoA + diphosphate | cytosol | - | GN7V-40612 or GN7V-48889 | -
DEPHOSPHOCOAKIN-RXN_c: ATP:dephospho-CoA 3'-phosphotransferase | ATP + 3'-dephospho-CoA -> ADP + CoA + H+ | cytosol | - | GN7V-64202 or GN7V-46465 or GN7V-59842 | -